The Consensus Genome-Scale Metabolic Model of Yeast (hongzhonglu/digital_cell_course): genome-scale metabolic model of Saccharomyces cerevisiae S288C
File BY4741_Unstressed_1784042189_BY37.xml in the GitHub repository hongzhonglu/digital_cell_course.

The model has 2706 reactions, 2355 metabolites and 838 genes. Metabolites by compartment: cytoplasm 738, extracellular 277, mitochondrion 274, endoplasmic reticulum membrane 236, mitochondrial membrane 126, lipid particle 122, endoplasmic reticulum 113, cell envelope 101, vacuolar membrane 78, nucleus 73, Golgi membrane 70, Golgi 59, peroxisome 47, vacuole 41.

Subsystems (reactions, genes):
- Exchange reaction: 273, 0
- Transport [c, e]: 195, 87
- Glycerolipid metabolism: 188, 25
- SLIME reaction: 188, 0
- Glycerophospholipid metabolism: 128, 22
- Transport [c, m]: 105, 23
- Inositol phosphate metabolism: 80, 10
- Purine metabolism: 79, 49
- Transport [erm, lp]: 78, 0
- Sphingolipid metabolism: 77, 9
- Transport [c, erm]: 72, 3
- Pyrimidine metabolism: 56, 32
- Transport [ce, erm]: 52, 1
- Transport [c, n]: 49, 0
- Transport [c, v]: 48, 18
- Transport [er, g]: 40, 0
- Transport [erm, vm]: 40, 0
- Transport [c, lp]: 34, 0
- Glycine, serine and threonine metabolism: 33, 23
- Steroid biosynthesis: 32, 17
- Transport [erm, gm]: 32, 2
- Transport [c, ce]: 31, 8
- Transport [c, p]: 30, 2
- Transport [erm, mm]: 30, 0
- Transport [c, er]: 28, 4
- Biosynthesis of unsaturated fatty acids: 27, 7
- tRNA metabolism: 26, 27
- Glycolysis / gluconeogenesis: 25, 42
- Fatty acid ester pathway: 25, 24
- Cysteine and methionine metabolism: 23, 26
- Arginine and proline metabolism: 23, 14
- Valine, leucine and isoleucine metabolism: 22, 11
- Phenylalanine, tyrosine and tryptophan biosynthesis: 18, 13
- Nicotinate and nicotinamide metabolism: 18, 18
- Fatty acid biosynthesis: 18, 10
- Complex alcohol metabolism: 17, 14
- Citrate cycle (TCA cycle): 17, 21
- Alanine, aspartate and glutamate metabolism: 15, 18
- N-glycan biosynthesis: 15, 25
- Transport [c, g]: 15, 3
- Pyruvate metabolism: 14, 18
- Folate biosynthesis: 14, 10
- Transport [c, vm]: 14, 1
- Transport [c, mm]: 14, 0
- Sulfur metabolism: 13, 12
- Pentose phosphate pathway: 13, 19
- Glutathione metabolism: 13, 22
- Thiamine metabolism: 13, 8
- Riboflavin metabolism: 12, 13
- Porphyrin and chlorophyll metabolism: 12, 20
- Oxidative phosphorylation: 12, 55
- Histidine metabolism: 11, 8
- Tryptophan metabolism: 11, 11
- Vitamin b6 metabolism: 11, 7
- Starch and sucrose metabolism: 10, 27
- Tyrosine metabolism: 10, 7
- Terpenoid backbone biosynthesis: 10, 9
- Sphingoglycolipid metabolism: 10, 3
- Dipeptidases: 10, 2
- Lysine metabolism: 9, 13
- Pantothenate and coa biosynthesis: 9, 10
- One carbon pool by folate: 9, 9
- Arginine biosynthesis: 9, 7
- Growth: 9, 0
- Glyoxylate and dicarboxylate metabolism: 8, 4
- Alternate carbon metabolism: 8, 5
- Transport [erm, n]: 8, 0
- Transport [vm, gm]: 8, 0
- Transport [vm, ce]: 8, 0
- Fructose and mannose metabolism: 7, 9
- Amino sugar and nucleotide sugar metabolism: 6, 9
- Nitrogen metabolism: 6, 2
- Transport [c, gm]: 6, 0
- Methylglyoxal metabolism: 6, 6
- Ubiquinone and other terpenoid-quinone biosynthesis: 5, 3
- Galactose metabolism: 5, 2
- Transport [erm, er]: 5, 1
- Transport [p, m]: 5, 0
- Butanoate metabolism: 4, 5
- Phosphatidylinositol signaling system: 4, 1
- Phenylalanine metabolism: 4, 7
- Beta-alanine metabolism: 4, 3
- Pentose and glucuronate interconversions: 4, 1
- Transport [m, mm]: 4, 2
- Glycosylphosphatidylinositol (gpi)-anchor biosynthesis: 3, 4
- Biotin metabolism: 2, 1
- Fatty acid degradation: 2, 1
- Cellular response to anaerobic conditions: 2, 1
- C5-branched dibasic acid metabolism: 2, 0
- Superoxide metabolism: 2, 2
- Taurine and hypotaurine metabolism: 2, 0
- Propanoate metabolism: 1, 0
- Transport [m, v]: 1, 2

Biomass reaction biomass pseudoreaction: 55.3 ATP + 55.3 H2O + lipid + protein + carbohydrate + RNA + DNA + cofactor + ion => 55.3 ADP + biomass + 55.3 H+ + 55.3 phosphate